Glutamate metabolism in an organism or community that the file does not name
Subsystem of NT5040 (franciscozorrilla/melanie_screen_GEMs), a genome-scale metabolic model of an organism or community that the file does not name. It holds 4 reactions and 7 genes.
The model file names no subsystems; reactions are grouped by the subsystem or pathway that their identifiers have in BiGG, VMH, KEGG or MetaCyc, so a group may be only a fragment of its pathway.

reaction | equation | compartment | EC | gene rule | PMID
Glutamine synthetase | ATP + L-Glutamate + Ammonium -> ADP + L-Glutamine + H+ + Phosphate | cytosol | 6.3.1.2 | NZ_DS499544_1_46 | -
Glutamate synthase  NADH2 | 2-Oxoglutarate + L-Glutamine + H+ + Nicotinamide adenine dinucleotide - reduced -> 2 L-Glutamate + Nicotinamide adenine dinucleotide | cytosol | 1.4.1.14 | NZ_DS499513_1_28 and NZ_DS499513_1_29 and NZ_DS499513_1_30 and NZ_DS499513_1_31 and NZ_DS499513_1_32 | -
Glutamate dehydrogenase (NADP) | L-Glutamate + H2O + Nicotinamide adenine dinucleotide phosphate <-> 2-Oxoglutarate + H+ + Nicotinamide adenine dinucleotide phosphate - reduced + Ammonium | cytosol | 1.4.1.4 | NZ_DS499551_1_87 | -
Glutamate synthase (NADPH) | 2-Oxoglutarate + L-Glutamine + H+ + Nicotinamide adenine dinucleotide phosphate - reduced -> 2 L-Glutamate + Nicotinamide adenine dinucleotide phosphate | cytosol | 1.4.1.13 | NZ_DS499513_1_31 | -